HOT1A3_Majority_gapfill_model_SEED_model (wosnat/HOT1A3-model): Streptomycin biosynthesis
Organism: an organism or community that the file does not name
4 reactions.
The model file names no subsystems; reactions are grouped by the subsystem or pathway that their identifiers have in BiGG, VMH, KEGG or MetaCyc, so a group may be only a fragment of its pathway.

1. dTTP:alpha-D-glucose-1-phosphate thymidylyltransferase (rxn01675_c0), EC 2.7.7.24
   TTP + Glucose-1-phosphate -> PPi + dTDPglucose  (cytosol_0)
   Genes: unknown gene

2. dTDPglucose 4,6-hydro-lyase (rxn01997_c0), EC 4.2.1.46
   dTDPglucose -> dTDP-4-oxo-6-deoxy-D-glucose + H2O  (cytosol_0)
   Genes: unknown gene

3. dTDP-4-dehydro-6-deoxy-D-glucose 3,5-epimerase (rxn02000_c0), EC 5.1.3.13
   dTDP-4-oxo-6-deoxy-D-glucose -> dTDP-4-oxo-L-rhamnose  (cytosol_0)
   Genes: unknown gene

4. dTDP-6-deoxy-L-mannose:NADP+ 4-oxidoreductase (rxn02003_c0), EC 1.1.1.133
   dTDP-4-oxo-L-rhamnose + NADPH + H+ -> dTDP-rhamnose + NADP  (cytosol_0)
   Genes: unknown gene